One subsystem of Lactobacillus plantarum strain LY-78 (Tjmoutinho/Lactobacillus), a genome-scale metabolic model of Lactiplantibacillus plantarum: 3 reactions and 2 genes.
The model file names no subsystems; reactions are grouped by the subsystem or pathway that their identifiers have in BiGG, VMH, KEGG or MetaCyc, so a group may be only a fragment of its pathway.

- H2O + NADP + 5-(2'-Formylethyl)-4,6-dihydroxypicolinate <=> NADPH + 2 H+ + 5-(2'-Carboxyethyl)-4,6-dihydroxypicolinate in the cytosol. rxn03366 (EC 1.2.1.-), encoded by 1590_._293_._peg_._2786.
- H2O + NAD + 5-(2'-Formylethyl)-4,6-dihydroxypicolinate <=> NADH + 2 H+ + 5-(2'-Carboxyethyl)-4,6-dihydroxypicolinate in the cytosol. rxn03365 (EC 1.2.1.-), encoded by 1590_._293_._peg_._2786.
- H2O + Indole-3-acetamide => NH3 + Indoleacetate in the cytosol. Indole-3-acetamide amidohydrolase (EC 3.5.1.4), encoded by 1590_._293_._peg_._1521.

Subsystem: Tryptophan metabolism